EMBL GEMs Actinomyces graevenitzii C83: Murein Biosynthesis
Organism: Actinomyces graevenitzii C83
4 reactions and 5 genes.
The model file names no subsystems; reactions are grouped by the subsystem or pathway that their identifiers have in BiGG, VMH, KEGG or MetaCyc, so a group may be only a fragment of its pathway.

reaction | equation | compartment | EC | gene rule | PMID
N-Acetylneuraminate pyruvate-lyase | N-Acetyl-D-mannosamine + H2O + Phosphoenolpyruvate → N-Acetylneuraminate + Phosphate | cytosol | 2.5.1.56 | WP_005987702.1 | -
Murein D,D-carboxypeptidase (murein5p4p) (periplasm) | H2O + Two linked disacharide pentapeptide and tetrapeptide murein units (uncrosslinked, middle of chain) → D-Alanine + Two linked disacharide tetrapeptide murein units (uncrosslinked, middle of chain) | periplasm | 3.4.16.4 | WP_005987179.1 | -
Murein polymerizing transglycosylase | 2 Undecaprenyl-diphospho-N-acetylmuramoyl-(N-acetylglucosamine)-L-ala-D-glu-meso-2,6-diaminopimeloyl-D-ala-D-ala [cytosol] → 2 H+ [cytosol] + 2 Undecaprenyl diphosphate [cytosol] + Two linked disacharide pentapeptide murein units (uncrosslinked, middle of chain) [periplasm] | several | - | WP_005984760.1 or WP_005986598.1 | -
Murein crosslinking transpeptidase 1A:(A2pm->D-ala) (periplasm) | Two linked disacharide pentapeptide murein units (uncrosslinked, middle of chain) → D-Alanine + Two disacharide linked murein units, pentapeptide crosslinked tetrapeptide (A2pm->D-ala) (middle of chain) | periplasm | - | WP_005986772.1 | -

Genes: WP_005987702.1, WP_005986772.1, WP_005987179.1, WP_005984760.1, WP_005986598.1